One subsystem of AGORA2 Escherichia coli E482, a genome-scale metabolic model of Escherichia coli E482, version 2.01: 44 reactions and 64 genes.

reaction | equation | compartment | EC | gene rule | PMID
1-Pyrroline-4-hydroxy-2-carboxylate aminohydrolase (decyclizing) | 1-Pyrroline-4-hydroxy-2-carboxylate + H2O + H+ <-> 2,5-Dioxopentanoate + Ammonium | cytosol | 3.5.4.22 | ERDG_RS20900 | -
5-deoxyadenosine nuclosidase | 5-Deoxyadenosine + H2O -> 5-deoxyribose + Adenine | cytosol | - | - | -
Trans-aconitate methyltransferase | trans-Aconitate + S-Adenosyl-L-methionine -> E-3-carboxy-2-pentenedioate 6-methyl ester + S-Adenosyl-L-homocysteine | cytosol | 2.1.1.144 | WP_001286597.1 or ERDG_RS15415 | -
S-Adenosyl-L-methionine:[myelin-basic-protein]-arginine N-omega methyltransferase | S-Adenosyl-L-methionine + [Myeline basic protein] L-arginine <-> S-Adenosyl-L-homocysteine + H+ + [Myeline basic protein] N(omega)-methyl-L-arginine | cytosol | - | WP_000096011.1 | -
acetylornithine transaminase | N(2)-acetyl-L-ornithine + 2-Oxoglutarate <-> 2-acetamido-5-oxopentanoate + L-glutamate | cytosol | 2.6.1.11 | 550687.3.4595_7.peg | -
glutamate 5-kinase | ATP + L-glutamate -> ADP + L-Glutamate 5-phosphate | cytosol | 2.7.2.11 | 550687.3.63.peg | -
Glutamate-5-semialdehyde dehydrogenase, reversible | L-Glutamate 5-phosphate + H+ + NADPH <-> L-Glutamate 5-semialdehyde + NADP+ + phosphate | cytosol | 1.2.1.41 | ERDG_RS21460 | -
ornithine transacetylase | N(2)-acetyl-L-ornithine + L-glutamate <-> N-acetyl-L-glutamate(2-) + Ornithine | cytosol | 2.3.1.35 | 550687.3.4594.peg | -
acetylglutamate kinase | N-acetyl-L-glutamate(2-) + ATP -> N-acetyl-L-gamma-glutamyl phosphate(3-) + ADP | cytosol | 2.7.2.8 | (WP_001375338.1 or ERDG_RS00845) or (WP_001375338.1 or ERDG_RS00845) | -
L-Arginine:glycine amidinotransferase | 4-Aminobutanoate + L-arginine <-> 4-Guanidinobutanoate + Ornithine | cytosol | - | ERDG_RS19040 or WP_000130189.1 or ERDG_RS11335 or ERDG_RS00900 or ERDG_RS04520 | -
4-Guanidinobutanoate amidinohydrolase | 4-Guanidinobutanoate + H2O <-> 4-Aminobutanoate + Urea | cytosol | - | WP_001301240.1 or ERDG_RS21240 | -
Adenosylmethionine Decarboxylase | S-Adenosyl-L-methionine + H+ -> S-Adenosylmethioninamine + CO2 | cytosol | 4.1.1.50 | ERDG_RS05060 | -
allophanate hydrolase | Allophanate + H2O + 3 H+ -> 2 CO2 + 2 Ammonium | cytosol | 3.5.1.54 | WP_000912724.1 or (ERDG_RS19600 and ERDG_RS19605) | -
amidase | 4-Guanidinobutanamide + H2O -> 4-Guanidinobutanoate + Ammonium | cytosol | 3.5.1.4 | ERDG_RS21575 | -
amidase | H2O + 2-Phenylacetamide -> Ammonium + phenylacetate | cytosol | 3.5.1.4 | ERDG_RS21575 | -
amidase | Acetamide + H2O -> Acetate + Ammonium | cytosol | 3.5.1.4 | ERDG_RS21575 | -
amidase | Acrylamide + H2O -> acrylate + Ammonium | cytosol | 3.5.1.4 | ERDG_RS21575 | -
arginine decarboxylase | L-arginine + H+ -> agmatinium(2+) + CO2 | cytosol | 4.1.1.19 | ERDG_RS06415 or ERDG_RS13435 or (WP_000978651.1 or WP_001295380.1) | -
agmatinase | agmatinium(2+) + H2O -> Putrescine + Urea | cytosol | 3.5.3.11 | ERDG_RS13430 or WP_000105566.1 | -
Spermidine:putrescine 4-aminobutyltransferase | Putrescine + Spermidine <-> trimethylenediaminium + Homospermidine | cytosol | - | ERDG_RS00935 or WP_001295694.1 | -
Putrescine:putrescine 4-aminobutyltransferase (ammonia-forming) | 2 Putrescine <-> Homospermidine + Ammonium | cytosol | - | ERDG_RS00935 or WP_001295694.1 | -
Putrescine Transaminase | 2-Oxoglutarate + Putrescine -> 4-Aminobutanal + L-glutamate | cytosol | 2.6.1.29 | ERDG_RS14140 or WP_001352148.1 | -
Arginine racemase | L-arginine <-> D-arginine | cytosol | - | ERDG_RS00400 or ERDG_RS10495 | -
Arginine succinyltransferase | L-arginine + Succinyl-CoA -> CoA + H+ + N2-Succinyl-L-arginine | cytosol | 2.3.1.109 | WP_000989419.1 or ERDG_RS07770 | -
Succinylarginine dihydrolase | 2 H2O + 2 H+ + N2-Succinyl-L-arginine -> CO2 + 2 Ammonium + N2-Succinyl-L-ornithine | cytosol | 2.6.1.69 | ERDG_RS07760 or WP_000994973.1 | -
Succinylornithine transaminase | 2-Oxoglutarate + N2-Succinyl-L-ornithine -> L-glutamate + N2-Succinyl-L-glutamate 5-semialdehyde | cytosol | 2.6.1.81 | ERDG_RS07775 | -
Succinylglutamic semialdehyde dehydrogenase | H2O + NAD+ + N2-Succinyl-L-glutamate 5-semialdehyde -> 2 H+ + NADH + N2-Succinyl-L-glutamate | cytosol | 1.2.1.71 | ERDG_RS07765 | -
Succinylglutamate desuccinylase | H2O + N2-Succinyl-L-glutamate -> L-glutamate + Succinate | cytosol | 3.5.1.96 | (WP_071985665.1 or ERDG_RS07755) or (WP_071985665.1 or ERDG_RS07755) | -
Carbamate kinase | ATP + CO2 + Ammonium -> ADP + Carbamoyl phosphate + 2 H+ | cytosol | - | ERDG_RS21300 or ERDG_RS20390 or WP_000855378.1 | -
N-acetylornithine carbamoyltransferase | N(2)-acetyl-L-ornithine + Carbamoyl phosphate -> N-Acetyl-L-citrulline + phosphate | cytosol | 2.1.3.9 | WP_000098614.1 or WP_000087280.1 or ERDG_RS13420 or ERDG_RS11340 | -
Creatinine iminohydrolase | creatinine + H2O + H+ <-> N-Methylhydantoin + Ammonium | cytosol | - | ERDG_RS16730 or WP_001176295.1 | -
L-Erythro-4-Hydroxyglutamate:2-Oxoglutarate Aminotransferase | 2-Oxoglutarate + erythro-4-hydroxy-L-glutamate(1-) -> 4-hydroxy-2-oxoglutarate(2-) + L-glutamate | cytosol | 2.6.1.1 | ERDG_RS18320 or WP_000462687.1 | -
2-dehydro-3-deoxy-phosphogluconate aldolase | 4-hydroxy-2-oxoglutarate(2-) <-> glyoxylate + Pyruvate | cytosol | 4.1.2.14 | (ERDG_RS08280 and ERDG_RS08280) or ERDG_RS08280 | -
gamma-glutamyl-gamma aminobutyric acid dehydrogenase | gamma-glutamyl-gamma-butyraldehyde + H2O + NADP+ <-> gamma-glutamyl-gamma aminobutyric acid + 2 H+ + NADPH | cytosol | 1.2.1.- | ERDG_RS16610 or (WP_000799956.1 or ERDG_RS02750) | -
Gamma-glutamyl-gamma aminobutyric acid dehydrogenase, NAD | gamma-glutamyl-gamma-butyraldehyde + H2O + NAD+ <-> gamma-glutamyl-gamma aminobutyric acid + 2 H+ + NADH | cytosol | 1.2.1.- | ERDG_RS16610 or (WP_000799956.1 or ERDG_RS02750) | -
methylthioadenosine nucleosidase | 5-Methylthioadenosine + H2O -> 5-Methylthio-D-ribose + Adenine | cytosol | 3.2.2.16 | ERDG_RS05255 and ERDG_RS05255 | -
L-ProlineNADP+ 5-oxidoreductase | NADP+ + L-proline <-> 1-Pyrroline-5-carboxylate + 2 H+ + NADPH | cytosol | 1.5.1.2 | WP_001295331.1 or ERDG_RS21035 | -
L-ProlineNAD+ 5-Oxidoreductase | NAD+ + L-proline -> 1-Pyrroline-5-carboxylate + 2 H+ + NADH | cytosol | 1.5.1.2, 1.5.99.8 | ERDG_RS21035 or WP_001295331.1 | -
Proline Dehydrogenase | FAD + L-proline -> 1-Pyrroline-5-carboxylate + FADH2 + H+ | cytosol | 1.5.-.-, 1.5.99.8 | ERDG_RS17915 | -
Proline dehydrogenase (trans-4-Hydroxy-L-proline) | trans-4-hydroxy-L-proline + FAD <-> L-1-Pyrroline-3-hydroxy-5-carboxylate + FADH2 + H+ | cytosol | 1.5.99.8 | ERDG_RS17915 | -
Glutathionylspermidine amidase | Glutathionylspermidine + H2O -> Reduced glutathione + Spermidine | cytosol | 3.5.1.78 | ERDG_RS13745 | -
Glutathionylspermidine synthetase | ATP + Reduced glutathione + Spermidine -> ADP + Glutathionylspermidine + H+ + phosphate | cytosol | 6.3.1.8 | ERDG_RS13745 | -
Spermidine acetyltransferase | Acetyl-CoA + Spermidine -> N(1)-acetylspermidinium(2+) + CoA + H+ | cytosol | 2.3.1.57 | WP_001138581.1 or ERDG_RS07010 | -
Spermidine acetyltransferase (N8) | Acetyl-CoA + Spermidine -> CoA + H+ + N(8)-acetylspermidinium(2+) | cytosol | 2.3.1.57, 2.6.1.29 | ERDG_RS07010 or WP_001138581.1 | -

Genes: ERDG_RS20900, WP_001301240.1, ERDG_RS21240, WP_001375338.1, ERDG_RS00845, WP_000098614.1, WP_000087280.1, ERDG_RS13420, ERDG_RS11340, WP_001286597.1, ERDG_RS15415, 550687.3.4595_7.peg, ERDG_RS05060, ERDG_RS13430, WP_000105566.1, WP_000912724.1, ERDG_RS19600, ERDG_RS19605, ERDG_RS21575, ERDG_RS19040, WP_000130189.1, ERDG_RS11335, ERDG_RS00900, ERDG_RS04520, ERDG_RS06415, ERDG_RS13435, WP_000978651.1, WP_001295380.1, ERDG_RS00400, ERDG_RS10495, WP_000989419.1, ERDG_RS07770, ERDG_RS21300, ERDG_RS20390, WP_000855378.1, ERDG_RS16730, WP_001176295.1, ERDG_RS08280, ERDG_RS18320, WP_000462687.1, ERDG_RS21460, ERDG_RS16610, WP_000799956.1, ERDG_RS02750, 550687.3.63.peg, ERDG_RS13745, WP_000096011.1, ERDG_RS05255, 550687.3.4594.peg, WP_001295331.1, ERDG_RS21035, ERDG_RS17915, ERDG_RS00935, WP_001295694.1, ERDG_RS14140, WP_001352148.1, ERDG_RS07760, WP_000994973.1, WP_071985665.1, ERDG_RS07755, ERDG_RS07765, ERDG_RS07775, WP_001138581.1, ERDG_RS07010

Subsystem: Arginine and proline metabolism